Inorganic Ion Transport and Metabolism in an organism or community that the file does not name
Subsystem of ECOR32_model (tsuruubi/ECORMA), a genome-scale metabolic model of an organism or community that the file does not name. It holds 104 reactions and 103 genes.
The model file names no subsystems; reactions are grouped by the subsystem or pathway that their identifiers have in BiGG, VMH, KEGG or MetaCyc, so a group may be only a fragment of its pathway.

1. Arsenate reductase, EC 1.20.4.1
   Arsenate + 2 Reduced glutathione + 2 H+ -> Arsenite + Oxidized glutathione + H2O  (cytosol)
   Genes: ECOR32_cds_1832 or (ECOR32_cds_0036 and ECOR32_cds_2105)

2. Calcium (Ca+2) transport out via proton antiport (periplasm)
   Calcium [cytosol] + H+ [periplasm] -> Calcium [periplasm] + H+ [cytosol]
   Genes: ECOR32_cds_0177

3. Calcium / sodium antiporter (1:1)
   Calcium [cytosol] + Sodium [periplasm] <-> Calcium [periplasm] + Sodium [cytosol]
   Genes: ECOR32_cds_3190

4. Cuprous Oxidase (Cu+1), EC 1.16.3
   4 Cu+ + 4 H+ + O2 -> 4 Copper + 2 H2O  (periplasm)
   Genes: ECOR32_cds_2694 or ECOR32_cds_3113

5. Copper transport in via permease (no H+)
   Copper [periplasm] -> Copper [cytosol]
   Genes: ECOR32_cds_2724

6. Copper (Cu+2) ABC transporter (periplasm), EC 3.6.3.4
   ATP [cytosol] + Copper [cytosol] + H2O [cytosol] -> ADP [cytosol] + Copper [periplasm] + H+ [cytosol] + Phosphate [cytosol]
   Genes: ECOR32_cds_2071

7. Cyanide sulfurtransferase (periplasmic), EC 2.8.1.1
   Hydrogen cyanide + Thiosulfate -> H+ + Sulfite + Thiocyanate  (periplasm)
   Genes: ECOR32_cds_0273 or ECOR32_cds_1516

8. 23dhbsz3  Fe III import
   2-3-dihydroxybenzoylserine trimer-Fe-III [extracellular space] + H+ [periplasm] -> 2-3-dihydroxybenzoylserine trimer-Fe-III [periplasm] + H+ [cytosol]
   Genes: (ECOR32_cds_2683 and ECOR32_cds_4099) or (ECOR32_cds_0535 and ECOR32_cds_2683 and ECOR32_cds_4099)

9. 23dhbsz3 Fe III transport via ABC system periplasm
   ATP [cytosol] + 2-3-dihydroxybenzoylserine trimer-Fe-III [periplasm] + H2O [cytosol] -> ADP [cytosol] + 2-3-dihydroxybenzoylserine trimer-Fe-III [cytosol] + H+ [cytosol] + Phosphate [cytosol]
   Genes: ECOR32_cds_2962 and ECOR32_cds_2964 and ECOR32_cds_2965 and ECOR32_cds_2966

10. Fe(III)-(2,3-dihydroxybenzoylserine)3 reductase via NADPH
   2 2-3-dihydroxybenzoylserine trimer-Fe-III + NADPH -> 2 2-3-dihydroxybenzoylserine trimer + 2 Fe2+ + 3 H+ + NADP+  (cytosol)
   Genes: ECOR32_cds_2758

11. 23DHBS polymer hydrolase
   2-3-dihydroxybenzoylserine trimer + H2O -> 2-3-dihydroxybenzoylserine dimer + 2,3-dihydroxybenzoylserine + H+  (cytosol)
   Genes: ECOR32_cds_2651

12. 23DHBS polymer hydrolase
   2-3-dihydroxybenzoylserine dimer + H2O -> 2 2,3-dihydroxybenzoylserine + H+  (cytosol)
   Genes: ECOR32_cds_2651

13. Iron (Fe+2) transport out via proton antiport (periplasm)
   Fe2+ [cytosol] + H+ [periplasm] -> Fe2+ [periplasm] + H+ [cytosol]
   Genes: ECOR32_cds_4036

14. Iron (II) transport via ABC system (periplasm)
   ATP [cytosol] + Fe2+ [periplasm] + H2O [cytosol] -> ADP [cytosol] + Fe2+ [cytosol] + H+ [cytosol] + Phosphate [cytosol]
   Genes: ECOR32_cds_1851 or ECOR32_cds_2009

15. Iron (II) transport in via proton symport (periplasm)
   Fe2+ [periplasm] + H+ [periplasm] -> Fe2+ [cytosol] + H+ [cytosol]
   Genes: ECOR32_cds_3726

16. Iron (+2) transport in via permease (no H+)
   Fe2+ [periplasm] -> Fe2+ [cytosol]
   Genes: ECOR32_cds_2724

17. Ferroxidase, EC 1.16.3.1
   4 Fe2+ + 4 H+ + O2 -> 4 Iron (Fe3+) + 2 H2O  (periplasm)
   Genes: ECOR32_cds_2694 or ECOR32_cds_3113 or ECOR32_cds_4438

18. Fe3dhbzs3 Fe III reduction and offloading
   FADH2 + 2 2-3-dihydroxybenzoylserine trimer-Fe-III -> 2 2-3-dihydroxybenzoylserine trimer + FAD + 2 Fe2+ + 4 H+  (cytosol)
   Genes: ECOR32_cds_2651

19. Fe3dhbzs3 Fe III reduction and offloading
   2 2-3-dihydroxybenzoylserine trimer-Fe-III + Reduced FMN -> 2 2-3-dihydroxybenzoylserine trimer + 2 Fe2+ + FMN C17H19N4O9P + 4 H+  (cytosol)
   Genes: ECOR32_cds_2651

20. Fe3dhbzs3 Fe III reduction and offloading
   2 2-3-dihydroxybenzoylserine trimer-Fe-III + Reduced riboflavin -> 2 2-3-dihydroxybenzoylserine trimer + 2 Fe2+ + 4 H+ + Riboflavin C17H20N4O6  (cytosol)
   Genes: ECOR32_cds_2651

21. FMNH2-dependent monooxygenase, EC 1.14.14.5
   Reduced FMN + Isethionic acid + O2 -> FMN C17H19N4O9P + Glycolaldehyde + H2O + H+ + Sulfite  (cytosol)
   Genes: ECOR32_cds_1126

22. FMNH2-dependent monooxygenase (methanesulfonate), EC 1.14.14.34, 1.14.14.5
   Reduced FMN + Methanesulfonate + O2 -> Formaldehyde + FMN C17H19N4O9P + H2O + H+ + Sulfite  (cytosol)
   Genes: ECOR32_cds_1126

23. FMNH2-dependent monooxygenase (ethanesulfonate)
   Ethanesulfonate + Reduced FMN + O2 -> Acetaldehyde + FMN C17H19N4O9P + H2O + H+ + Sulfite  (cytosol)
   Genes: ECOR32_cds_1126

24. FMNH2-dependent monooxygenase (butanesulfonate), EC 1.14.14.5
   Butanesulfonate + Reduced FMN + O2 -> Butanal + FMN C17H19N4O9P + H2O + H+ + Sulfite  (cytosol)
   Genes: ECOR32_cds_1126

25. FMNH2-dependent monooxygenase (sulfoacetate)
   Reduced FMN + O2 + Sulfoacetate -> FMN C17H19N4O9P + Glyoxylate + H2O + H+ + Sulfite  (cytosol)
   Genes: ECOR32_cds_1126

26. Ferric-dicitrate reductase via nadph
   2 Fe(III)dicitrate + NADPH -> 4 Citrate + 2 Fe2+ + H+ + NADP+  (cytosol)
   Genes: ECOR32_cds_2758

27. Iron transport from ferric-dicitrate via ABC system (periplasm)
   ATP [cytosol] + Fe(III)dicitrate [periplasm] + H2O [cytosol] -> ADP [cytosol] + 2 Citrate [cytosol] + Iron (Fe3+) [cytosol] + H+ [cytosol] + Phosphate [cytosol]
   Genes: ECOR32_cds_4485 and ECOR32_cds_4486 and ECOR32_cds_4487 and ECOR32_cds_4488

28. Ferric 2,3-dihydroxybenzoylserine transport via ABC system (periplasm)
   ATP [cytosol] + Ferric 2,3-dihydroxybenzoylserine [periplasm] + H2O [cytosol] -> ADP [cytosol] + Ferric 2,3-dihydroxybenzoylserine [cytosol] + H+ [cytosol] + Phosphate [cytosol]
   Genes: ECOR32_cds_2962 and ECOR32_cds_2964 and ECOR32_cds_2965 and ECOR32_cds_2966

29. Release of Fe(III) from ferric 2,3-dihydroxybenzoylserine
   Ferric 2,3-dihydroxybenzoylserine -> 2,3-dihydroxybenzoylserine + Iron (Fe3+)  (cytosol)

30. Fe-enterobactin transport via ABC system (periplasm), EC 3.6.3.34
   ATP [cytosol] + Fe-enterobactin [periplasm] + H2O [cytosol] -> ADP [cytosol] + Fe-enterobactin [cytosol] + H+ [cytosol] + Phosphate [cytosol]
   Genes: ECOR32_cds_2962 and ECOR32_cds_2964 and ECOR32_cds_2965 and ECOR32_cds_2966

31. Enterochelin Esterase (Fe containing)
   Fe-enterobactin + 3 H2O -> 3 2,3-dihydroxybenzoylserine + Iron (Fe3+) + 2 H+  (cytosol)
   Genes: ECOR32_cds_2970

32. Enterochelin Esterase (Fe containing)
   Fe-enterobactin + H2O + H+ -> 2-3-dihydroxybenzoylserine trimer-Fe-III  (cytosol)
   Genes: ECOR32_cds_2970

33. Fe-enterobactin reduction via nadph
   2 Fe-enterobactin + NADPH -> 2 Enterochelin + 2 Fe2+ + H+ + NADP+  (cytosol)
   Genes: ECOR32_cds_2758

34. Enterochelin Esterase, EC 3.1.1
   Enterochelin + 3 H2O -> 3 2,3-dihydroxybenzoylserine + 2 H+  (cytosol)
   Genes: ECOR32_cds_2970

35. Glycosyl transferase
   Enterochelin + UDPglucose -> Enterobactin monoglycosylated + H+ + UDP  (cytosol)
   Genes: ECOR32_cds_2650

36. Glycosyl transferase
   Enterobactin monoglycosylated + UDPglucose -> H+ + Salmochelin-S4 + UDP  (cytosol)
   Genes: ECOR32_cds_2650

37. Enterobactin hydrolase
   Enterochelin + H2O -> 2-3-dihydroxybenzoylserine trimer  (cytosol)
   Genes: ECOR32_cds_2651 or ECOR32_cds_2970

38. Enterochelin transport (secretion periplasm)
   Enterochelin [periplasm] + H+ [periplasm] -> Enterochelin [extracellular space] + H+ [cytosol]
   Genes: ECOR32_cds_2719

39. Ferroxamine transport via ABC system (periplasm)
   ATP [cytosol] + Generic ferrioxamine-Fe-III [periplasm] + H2O [cytosol] -> ADP [cytosol] + Generic ferrioxamine-Fe-III [cytosol] + H+ [cytosol] + Phosphate [cytosol]
   Genes: ECOR32_cds_3678 or (ECOR32_cds_3678 and ECOR32_cds_3680) or (ECOR32_cds_3678 and ECOR32_cds_3679 and ECOR32_cds_3680)

40. Ferroxamine reductase
   FADH2 + 2 Generic ferrioxamine-Fe-III -> FAD + 2 Fe2+ + 2 Ferroxamine minus Fe(3) + 2 H+  (cytosol)
   Genes: ECOR32_cds_3296 or ECOR32_cds_3501

41. Ferroxamine (minus Fe3) secretion (to periplasm)
   Ferroxamine minus Fe(3) [cytosol] + H+ [periplasm] -> Ferroxamine minus Fe(3) [periplasm] + H+ [cytosol]

42. Ferroxamine (minus Fe3) secretion (to extracellular)
   Ferroxamine minus Fe(3) [periplasm] + H+ [periplasm] -> Ferroxamine minus Fe(3) [extracellular space] + H+ [cytosol]

43. Ferroxamine reductase
   2 Generic ferrioxamine-Fe-III + Reduced FMN -> 2 Fe2+ + 2 Ferroxamine minus Fe(3) + FMN C17H19N4O9P + 2 H+  (cytosol)
   Genes: ECOR32_cds_3296 or ECOR32_cds_3501

44. Ferroxamine reductase
   2 Generic ferrioxamine-Fe-III + Reduced riboflavin -> 2 Fe2+ + 2 Ferroxamine minus Fe(3) + 2 H+ + Riboflavin C17H20N4O6  (cytosol)
   Genes: ECOR32_cds_3296 or ECOR32_cds_3501

45. Hydrogen sulfide oxidation
   Hydrogen sulfide + 2 O2 -> 2 H+ + Sulfate  (cytosol)
   Genes: none (spontaneous)

46. Mercury (Hg+2) ABC transporter (periplasm)
   ATP [cytosol] + H2O [cytosol] + Mercury charged 2 [cytosol] -> ADP [cytosol] + H+ [cytosol] + Mercury charged 2 [periplasm] + Phosphate [cytosol]
   Genes: ECOR32_cds_2071

47. Mercury (Hg+2) transport out via proton antiport (periplasm)
   H+ [periplasm] + Mercury charged 2 [cytosol] -> H+ [cytosol] + Mercury charged 2 [periplasm]
   Genes: ECOR32_cds_4036

48. Magnesium (+2) transport in via diffusion
   Magnesium [periplasm] -> Magnesium [cytosol]
   Genes: ECOR32_cds_3530

49. Magnesium (Mg+2) ABC transporter (ubtake, periplasm), EC 3.6.3.2
   ATP [cytosol] + H2O [cytosol] + Magnesium [periplasm] -> ADP [cytosol] + H+ [cytosol] + Magnesium [cytosol] + Phosphate [cytosol]
   Genes: ECOR32_cds_3461

50. Molybdate transport via ABC system (periplasm), EC 3.6.3.29
   ATP [cytosol] + H2O [cytosol] + Molybdate [periplasm] -> ADP [cytosol] + H+ [cytosol] + Molybdate [cytosol] + Phosphate [cytosol]
   Genes: ECOR32_cds_1229 or ECOR32_cds_3589 or (ECOR32_cds_3589 and ECOR32_cds_3590) or (ECOR32_cds_3588 and ECOR32_cds_3589 and ECOR32_cds_3590) or (ECOR32_cds_1764 and ECOR32_cds_1765 and ECOR32_cds_1766 and ECOR32_cds_1767) or (ECOR32_cds_1764 and ECOR32_cds_1765 and ECOR32_cds_1766 and ECOR32_cds_4038)

51. Nitrious oxide transport (diffusion)
   Nitrous oxide [periplasm] <-> Nitrous oxide [cytosol]
   Genes: none (spontaneous)

52. Sodium proton antiporter (H:NA is 1.5) (periplasm)
   3 H+ [periplasm] + 2 Sodium [cytosol] -> 3 H+ [cytosol] + 2 Sodium [periplasm]
   Genes: ECOR32_cds_0141

53. Sodium proton antiporter (H:NA is 2) (periplasm)
   2 H+ [periplasm] + Sodium [cytosol] -> 2 H+ [cytosol] + Sodium [periplasm]
   Genes: ECOR32_cds_3007

54. Sodium transport out via proton antiport (cytoplasm to periplasm)
   H+ [periplasm] + Sodium [cytosol] -> H+ [cytosol] + Sodium [periplasm]
   Genes: ECOR32_cds_0177 or ECOR32_cds_0505 or ECOR32_cds_0990 or ECOR32_cds_2173

55. Ammonia reversible transport (periplasm)
   Ammonium [periplasm] <-> Ammonium [cytosol]
   Genes: ECOR32_cds_1271 (can also be spontaneous)

56. NO transport (diffusion)
   Nitric oxide [periplasm] <-> Nitric oxide [cytosol]
   Genes: none (spontaneous)

57. O2 transport via diffusion (periplasm)
   O2 [periplasm] <-> O2 [cytosol]
   Genes: none (spontaneous)

58. Phosphate reversible transport via symport (periplasm)
   H+ [periplasm] + Phosphate [periplasm] -> H+ [cytosol] + Phosphate [cytosol]
   Genes: ECOR32_cds_2092 or ECOR32_cds_4008

59. Phosphate export via facillated diffusion (periplasm)
   Phosphate [cytosol] -> Phosphate [periplasm]
   Genes: ECOR32_cds_2504

60. Phosphate transport via ABC system (uptake, periplasm), EC 3.6.3.27
   ATP [cytosol] + H2O [cytosol] + Phosphate [periplasm] -> ADP [cytosol] + H+ [cytosol] + 2 Phosphate [cytosol]
   Genes: (ECOR32_cds_2157 and ECOR32_cds_2158) or (ECOR32_cds_2155 and ECOR32_cds_2156 and ECOR32_cds_2157 and ECOR32_cds_2158)

61. Salmochelin s2 Fe III import
   H+ [periplasm] + Salmochelin-S2-Fe-III [extracellular space] -> H+ [cytosol] + Salmochelin-S2-Fe-III [periplasm]

62. Salmochelin s2 Fe III transport via ABC system periplasm
   ATP [cytosol] + H2O [cytosol] + Salmochelin-S2-Fe-III [periplasm] -> ADP [cytosol] + H+ [cytosol] + Phosphate [cytosol] + Salmochelin-S2-Fe-III [cytosol]
   Genes: ECOR32_cds_2962 and ECOR32_cds_2964 and ECOR32_cds_2965 and ECOR32_cds_2966

63. Salmochelin s2 Fe III reduction and offloading
   FADH2 + 2 Salmochelin-S2-Fe-III -> FAD + 2 Fe2+ + 4 H+ + 2 Salmochelin-S2  (cytosol)
   Genes: ECOR32_cds_2651

64. Salmochelin s2 hydrolase
   H2O + Salmochelin-S2 -> Salmochelin-S1 + Salmochelin-SX  (cytosol)
   Genes: ECOR32_cds_2651

65. Salmochelin s1 hydrolase
   H2O + Salmochelin-S1 -> 2,3-dihydroxybenzoylserine + Salmochelin-SX + H+  (cytosol)
   Genes: ECOR32_cds_2651

66. Salmochelin s2 Fe III reduction and offloading
   Reduced FMN + 2 Salmochelin-S2-Fe-III -> 2 Fe2+ + FMN C17H19N4O9P + 4 H+ + 2 Salmochelin-S2  (cytosol)
   Genes: ECOR32_cds_2651

67. Salmochelin s2 Fe III reduction and offloading
   Reduced riboflavin + 2 Salmochelin-S2-Fe-III -> 2 Fe2+ + 4 H+ + Riboflavin C17H20N4O6 + 2 Salmochelin-S2  (cytosol)
   Genes: ECOR32_cds_2651

68. Salmochelin S4 Fe III transport via ABC system periplasm
   ATP [cytosol] + H2O [cytosol] + Salmochelin-S4-Fe-III [periplasm] -> ADP [cytosol] + H+ [cytosol] + Phosphate [cytosol] + Salmochelin-S4-Fe-III [cytosol]
   Genes: ECOR32_cds_2962 and ECOR32_cds_2964 and ECOR32_cds_2965 and ECOR32_cds_2966

69. Salmochelin S4 Fe III reduction Fe III unloading
   FADH2 + 2 Salmochelin-S4-Fe-III -> FAD + 2 Fe2+ + 4 H+ + 2 Salmochelin-S4  (cytosol)
   Genes: ECOR32_cds_2651

70. Salmochelin S4 Fe III reduction Fe III unloading
   Reduced FMN + 2 Salmochelin-S4-Fe-III -> 2 Fe2+ + FMN C17H19N4O9P + 4 H+ + 2 Salmochelin-S4  (cytosol)
   Genes: ECOR32_cds_2651

71. Salmochelin S4 Fe III reduction Fe III unloading
   Reduced riboflavin + 2 Salmochelin-S4-Fe-III -> 2 Fe2+ + 4 H+ + Riboflavin C17H20N4O6 + 2 Salmochelin-S4  (cytosol)
   Genes: ECOR32_cds_2651

72. Salmochelin S4 transport secretion periplasm
   H+ [periplasm] + Salmochelin-S4 [periplasm] -> H+ [cytosol] + Salmochelin-S4 [extracellular space]

73. Selenatenate transport via ABC system (periplasm)
   ATP [cytosol] + H2O [cytosol] + Selenate [periplasm] -> ADP [cytosol] + H+ [cytosol] + Phosphate [cytosol] + Selenate [cytosol]
   Genes: ECOR32_cds_1229 or (ECOR32_cds_1764 and ECOR32_cds_1765 and ECOR32_cds_1766 and ECOR32_cds_1767) or (ECOR32_cds_1764 and ECOR32_cds_1765 and ECOR32_cds_1766 and ECOR32_cds_4038)

74. Selenate reductase
   Menaquinol 8 + Selenate -> H2O + Menaquinone 8 + Selenite  (cytosol)
   Genes: ECOR32_cds_0784 or (ECOR32_cds_1694 and ECOR32_cds_1695) or (ECOR32_cds_1694 and ECOR32_cds_1696 and ECOR32_cds_1697) or (ECOR32_cds_1694 and ECOR32_cds_1695 and ECOR32_cds_1696 and ECOR32_cds_1697)

75. Selenate transport via proton symport (periplasm)
   2 H+ [periplasm] + Selenate [periplasm] -> 2 H+ [cytosol] + Selenate [cytosol]
   Genes: ECOR32_cds_1764 and ECOR32_cds_1765 and ECOR32_cds_1766 and ECOR32_cds_1767

76. Selenite ABC transporter (periplasm)
   ATP [cytosol] + H2O [cytosol] + Selenite [periplasm] -> ADP [cytosol] + H+ [cytosol] + Phosphate [cytosol] + Selenite [cytosol]
   Genes: (ECOR32_cds_1764 and ECOR32_cds_1765 and ECOR32_cds_1766 and ECOR32_cds_1767) or (ECOR32_cds_1764 and ECOR32_cds_1765 and ECOR32_cds_1766 and ECOR32_cds_4038)

77. Selenite transport via proton symport (periplasm)
   H+ [periplasm] + Selenite [periplasm] -> H+ [cytosol] + Selenite [cytosol]
   Genes: ECOR32_cds_1764 and ECOR32_cds_1765 and ECOR32_cds_1766 and ECOR32_cds_1767

78. Sulfate transport in via proton symport (periplasm to cytoplasm)
   H+ [periplasm] + Sulfate [periplasm] -> H+ [cytosol] + Sulfate [cytosol]
   Genes: ECOR32_cds_0165 or ECOR32_cds_1756

79. Sulfate transport via ABC system (periplasm), EC 3.6.3.25
   ATP [cytosol] + H2O [cytosol] + Sulfate [periplasm] -> ADP [cytosol] + H+ [cytosol] + Phosphate [cytosol] + Sulfate [cytosol]
   Genes: ECOR32_cds_0728 or ECOR32_cds_1229 or ECOR32_cds_3589 or (ECOR32_cds_3589 and ECOR32_cds_3590) or (ECOR32_cds_3588 and ECOR32_cds_3589 and ECOR32_cds_3590) or (ECOR32_cds_1764 and ECOR32_cds_1765 and ECOR32_cds_1766 and ECOR32_cds_1767) or (ECOR32_cds_1764 and ECOR32_cds_1765 and ECOR32_cds_1766 and ECOR32_cds_4038)

80. Thiosulfate transport via ABC system (periplasm), EC 3.6.3.25
   ATP [cytosol] + H2O [cytosol] + Thiosulfate [periplasm] -> ADP [cytosol] + H+ [cytosol] + Phosphate [cytosol] + Thiosulfate [cytosol]
   Genes: ECOR32_cds_1229 or (ECOR32_cds_1764 and ECOR32_cds_1765 and ECOR32_cds_1766 and ECOR32_cds_1767) or (ECOR32_cds_1764 and ECOR32_cds_1765 and ECOR32_cds_1766 and ECOR32_cds_4038)

81. Cadmium (Cd+2) ABC transporter (periplasm), EC 3.6.3.3, 3.6.3.46
   ATP [cytosol] + Cadmium [cytosol] + H2O [cytosol] -> ADP [cytosol] + Cadmium [periplasm] + H+ [cytosol] + Phosphate [cytosol]
   Genes: ECOR32_cds_2071

82. Cadmium (+2) transport in via permease (no H+)
   Cadmium [periplasm] -> Cadmium [cytosol]
   Genes: ECOR32_cds_2724

83. Cadmium (Cd+2) transport out via proton antiport (periplasm)
   Cadmium [cytosol] + H+ [periplasm] -> Cadmium [periplasm] + H+ [cytosol]
   Genes: ECOR32_cds_3576 or ECOR32_cds_4036

84. Chloride transport out via proton antiport (2:1) (periplasm)
   2 Chloride [cytosol] + H+ [periplasm] -> 2 Chloride [periplasm] + H+ [cytosol]
   Genes: ECOR32_cds_1692 or ECOR32_cds_3682 or ECOR32_cds_3728

85. Chloride ion transport in via diffusion (periplasm)
   Chloride [periplasm] -> Chloride [cytosol]
   Genes: ECOR32_cds_1692

86. Cobalt (Co+2) ABC transporter (periplasm)
   ATP [cytosol] + Co2+ [cytosol] + H2O [cytosol] -> ADP [cytosol] + Co2+ [periplasm] + H+ [cytosol] + Phosphate [cytosol]
   Genes: ECOR32_cds_0728 or ECOR32_cds_2071

87. Cobalt transport in via permease (no H+)
   Co2+ [periplasm] -> Co2+ [cytosol]
   Genes: ECOR32_cds_2724 or ECOR32_cds_3530

88. Cobalt (Co+2) transport out via proton antiport (periplasm)
   Co2+ [cytosol] + H+ [periplasm] -> Co2+ [periplasm] + H+ [cytosol]
   Genes: ECOR32_cds_3576 or ECOR32_cds_4036

89. Potassium ABC transporter (periplasm), EC 3.6.3.10, 3.6.3.12
   ATP [cytosol] + H2O [cytosol] + Potassium [periplasm] -> ADP [cytosol] + H+ [cytosol] + Potassium [cytosol] + Phosphate [cytosol]
   Genes: ECOR32_cds_2859 or ECOR32_cds_2861 or (ECOR32_cds_2858 and ECOR32_cds_2859 and ECOR32_cds_2860) or (ECOR32_cds_2857 and ECOR32_cds_2858 and ECOR32_cds_2859 and ECOR32_cds_2860)

90. Potassium transport out via proton antiport (periplasm)
   H+ [periplasm] + Potassium [cytosol] -> H+ [cytosol] + Potassium [periplasm]
   Genes: ECOR32_cds_0146 or ECOR32_cds_0177 or ECOR32_cds_0505 or ECOR32_cds_0990 or ECOR32_cds_1243 or ECOR32_cds_1945 or ECOR32_cds_2173 or ECOR32_cds_3036

91. Potassium transport in via proton symport (periplasm)
   H+ [periplasm] + Potassium [periplasm] -> H+ [cytosol] + Potassium [cytosol]
   Genes: ECOR32_cds_0208 or ECOR32_cds_2131 or ECOR32_cds_3496 or (ECOR32_cds_0254 and ECOR32_cds_4403) or (ECOR32_cds_0254 and ECOR32_cds_3496 and ECOR32_cds_4403)

92. Manganese (Mn+2) transport out via proton antiport (periplasm)
   H+ [periplasm] + Manganese [cytosol] -> H+ [cytosol] + Manganese [periplasm]
   Genes: ECOR32_cds_3576 or ECOR32_cds_4036

93. Manganese transport in via permease (no H+)
   Manganese [periplasm] -> Manganese [cytosol]
   Genes: ECOR32_cds_2724

94. Nickle (Ni+2) ABC transporter (periplasm), EC 3.6.3.24
   ATP [cytosol] + H2O [cytosol] + Nickel [cytosol] -> ADP [cytosol] + H+ [cytosol] + Nickel [periplasm] + Phosphate [cytosol]
   Genes: ECOR32_cds_2071

95. Nickel (+2) transport in via permease (no H+)
   Nickel [periplasm] -> Nickel [cytosol]
   Genes: ECOR32_cds_3530

96. Nickle (Ni+2) transport out via proton antiport (periplasm)
   H+ [periplasm] + Nickel [cytosol] -> H+ [cytosol] + Nickel [periplasm]
   Genes: ECOR32_cds_3576 or ECOR32_cds_4036

97. Nickel transport via ABC system (uptake, periplasm), EC 3.6.3.24
   ATP [cytosol] + H2O [cytosol] + Nickel [periplasm] -> ADP [cytosol] + H+ [cytosol] + Nickel [cytosol] + Phosphate [cytosol]
   Genes: ECOR32_cds_0728 or ECOR32_cds_0729 or ECOR32_cds_3461 or (ECOR32_cds_2078 and ECOR32_cds_2079 and ECOR32_cds_2080 and ECOR32_cds_2081 and ECOR32_cds_2082)

98. Nitrite transport in via proton symport, reversible (periplasm)
   H+ [periplasm] + Nitrite [periplasm] -> H+ [cytosol] + Nitrite [cytosol]
   Genes: ECOR32_cds_0185 or ECOR32_cds_1964

99. Nitrate transport in via nitrite antiport (periplasm)
   Nitrite [cytosol] + Nitrate [periplasm] -> Nitrite [periplasm] + Nitrate [cytosol]
   Genes: ECOR32_cds_0185 or ECOR32_cds_4269

100. Zinc (Zn+2) ABC transporter, efflux (periplasm), EC 3.6.3.5
   ATP [cytosol] + H2O [cytosol] + Zinc [cytosol] -> ADP [cytosol] + H+ [cytosol] + Phosphate [cytosol] + Zinc [periplasm]
   Genes: ECOR32_cds_2071

101. Zinc transport in via permease (no H+)
   Zinc [periplasm] -> Zinc [cytosol]
   Genes: ECOR32_cds_2724

102. Zinc (Zn+2) transport out via proton antiport (periplasm)
   H+ [periplasm] + Zinc [cytosol] -> H+ [cytosol] + Zinc [periplasm]
   Genes: ECOR32_cds_3576 or ECOR32_cds_4036

103. Zinc (Zn+2) transport via ABC system (periplasm), EC 3.6.3.5
   ATP [cytosol] + H2O [cytosol] + Zinc [periplasm] -> ADP [cytosol] + H+ [cytosol] + Phosphate [cytosol] + Zinc [cytosol]
   Genes: ECOR32_cds_1140 or ECOR32_cds_1948 or ECOR32_cds_2373 or ECOR32_cds_3318 or (ECOR32_cds_2372 and ECOR32_cds_2373) or (ECOR32_cds_2371 and ECOR32_cds_2372 and ECOR32_cds_2373)

Boundary reactions, extracellular space, both ways: Selenite.

Genes: ECOR32_cds_1832, ECOR32_cds_0036, ECOR32_cds_2105, ECOR32_cds_0177, ECOR32_cds_3190, ECOR32_cds_2071, ECOR32_cds_3576, ECOR32_cds_4036, ECOR32_cds_2724, ECOR32_cds_1692, ECOR32_cds_3682, ECOR32_cds_3728, ECOR32_cds_0728, ECOR32_cds_3530, ECOR32_cds_2694, ECOR32_cds_3113, ECOR32_cds_0273, ECOR32_cds_1516, ECOR32_cds_2962, ECOR32_cds_2964, ECOR32_cds_2965, ECOR32_cds_2966, ECOR32_cds_2683, ECOR32_cds_4099, ECOR32_cds_0535, ECOR32_cds_2651, ECOR32_cds_2970, ECOR32_cds_2650, ECOR32_cds_1126, ECOR32_cds_1851, ECOR32_cds_2009, ECOR32_cds_3726, ECOR32_cds_2758, ECOR32_cds_4485, ECOR32_cds_4486, ECOR32_cds_4487, ECOR32_cds_4488, ECOR32_cds_2719, ECOR32_cds_3296, ECOR32_cds_3501, ECOR32_cds_3678, ECOR32_cds_3680, ECOR32_cds_3679, ECOR32_cds_4438, ECOR32_cds_2859, ECOR32_cds_2861, ECOR32_cds_2858, ECOR32_cds_2860, ECOR32_cds_2857, ECOR32_cds_0208, ECOR32_cds_2131, ECOR32_cds_3496, ECOR32_cds_0254, ECOR32_cds_4403, ECOR32_cds_0146, ECOR32_cds_0505, ECOR32_cds_0990, ECOR32_cds_1243, ECOR32_cds_1945, ECOR32_cds_2173, ECOR32_cds_3036, ECOR32_cds_3461, ECOR32_cds_1229, ECOR32_cds_3589, ECOR32_cds_3590, ECOR32_cds_3588, ECOR32_cds_1764, ECOR32_cds_1765, ECOR32_cds_1766, ECOR32_cds_1767, ECOR32_cds_4038, ECOR32_cds_0141, ECOR32_cds_3007, ECOR32_cds_1271, ECOR32_cds_0729, ECOR32_cds_2078, ECOR32_cds_2079, ECOR32_cds_2080, ECOR32_cds_2081, ECOR32_cds_2082, ECOR32_cds_0185, ECOR32_cds_1964, ECOR32_cds_4269, ECOR32_cds_2092, ECOR32_cds_4008, ECOR32_cds_2504, ECOR32_cds_2157, ECOR32_cds_2158, ECOR32_cds_2155, ECOR32_cds_2156, ECOR32_cds_0784, ECOR32_cds_1694, ECOR32_cds_1695, ECOR32_cds_1696, ECOR32_cds_1697, ECOR32_cds_0165, ECOR32_cds_1756, ECOR32_cds_1140, ECOR32_cds_1948, ECOR32_cds_2373, ECOR32_cds_3318, ECOR32_cds_2372, ECOR32_cds_2371